# Cardiolipin Biosynthesis CL(i-12:0/a-25:0/i-12:0/i-24:0) (SMP0050862, PW051770)

Organism: Homo sapiens
Category: Disease

## Summary
Cardiolipin (CL) is an important component of the inner mitochondrial membrane where it constitutes about 20% of the total lipid composition. It is essential for the optimal function of numerous enzymes that are involved in mitochondrial energy metabolism. (Wikipedia) Cardiolipin biosynthesis occurs mainly in the mitochondria, but there also exists an alternative synthesis route for CDP-diacylglycerol that takes place in the endoplasmic reticulum. This second route may supplement this pathway. All membrane-localized enzymes are coloured dark green in the image. First, dihydroxyacetone phosphate (or glycerone phosphate) from glycolysis is used by the cytosolic enzyme glycerol-3-phosphate dehydrogenase [NAD(+)] to synthesize sn-glycerol 3-phosphate. Second, the mitochondrial outer membrane enzyme glycerol-3-phosphate acyltransferase esterifies an acyl-group to the sn-1 position of sn-glycerol 3-phosphate to form 1-acyl-sn-glycerol 3-phosphate (lysophosphatidic acid or LPA). Third, the enzyme 1-acyl-sn-glycerol-3-phosphate acyltransferase converts LPA into phosphatidic acid (PA or 1,2-diacyl-sn-glycerol 3-phosphate) by esterifying an acyl-group to the sn-2 position of the glycerol backbone. PA is then transferred to the inner mitochondrial membrane to continue cardiolipin synthesis. Fourth, magnesium-dependent phosphatidate cytidylyltransferase catalyzes the conversion of PA into CDP-diacylglycerol. Fifth, CDP-diacylglycerol--glycerol-3-phosphate 3-phosphatidyltransferase synthesizes phosphatidylglycerophosphate (PGP). Sixth, phosphatidylglycerophosphatase and protein-tyrosine phosphatase dephosphorylates PGP to form phosphatidylglycerol (PG). Last, cardiolipin synthase catalyzes the synthesis of cardiolipin by transferring a phosphatidyl group from a second CDP-diacylglycerol to PG. It requires a divalent metal cation cofactor. Newly synthesized cardiolipins undergo remodeling, a process carried out by the enzyme tafazzin. A mutated tafazzin gene disrupts this post-synthetic remodeling and causes Barth syndrome (BTHS), an X-linked human disease (PMID: 16973164). BTHS patients seem to lack acyl specificity and consequently, many potential cardiolipin species can exist (PMID: 16226238).

## Reactions
1. NADH + Dihydroxyacetone phosphate + Hydrogen Ion => NAD + Glycerol 3-phosphate; catalyst: Glycerol-3-phosphate dehydrogenase [NAD(+)], cytoplasmic (GPD1)
2. Isododecanoyl-CoA + Glycerol 3-phosphate => Coenzyme A + LPA(i-12:0/0:0); catalyst: Glycerol-3-phosphate acyltransferase 1, mitochondrial (GPAM)
3. LPA(i-12:0/0:0) + Anteisopentacosanoyl-CoA => Coenzyme A + PA(i-12:0/a-25:0); catalyst: 1-acyl-sn-glycerol-3-phosphate acyltransferase epsilon (AGPAT5)
4. PA(i-12:0/a-25:0) + Cytidine triphosphate => CDP-DG(i-12:0/a-25:0) + Pyrophosphate; catalyst: Phosphatidate cytidylyltransferase 2 (CDS2); EC 2.7.7.41
5. CDP-DG(i-12:0/a-25:0) + Glycerol 3-phosphate => Cytidine monophosphate + PGP(i-12:0/a-25:0); catalyst: CDP-diacylglycerol--glycerol-3-phosphate 3-phosphatidyltransferase, mitochondrial (PGS1); EC 2.7.8.5
6. Water + PGP(i-12:0/a-25:0) => PG(i-12:0/a-25:0) + Phosphate; catalyst: Phosphatidylglycerophosphatase and protein-tyrosine phosphatase 1 (PTPMT1)
7. PG(i-12:0/a-25:0) + CDP-DG(i-12:0/i-24:0) => Cytidine monophosphate + CL(i-12:0/a-25:0/i-12:0/i-24:0); catalyst: Cardiolipin synthase (CRLS1)

## Linked pathways
Glycolysis via Dihydroxyacetone phosphate

## Proteins
Phosphatidate cytidylyltransferase 2 (CDS2, O95674); Cardiolipin synthase (CRLS1, Q9UJA2); CDP-diacylglycerol--glycerol-3-phosphate 3-phosphatidyltransferase, mitochondrial (PGS1, Q32NB8); Glycerol-3-phosphate acyltransferase 1, mitochondrial (GPAM, Q9HCL2); Glycerol-3-phosphate dehydrogenase [NAD(+)], cytoplasmic (GPD1, P21695); Phosphatidylglycerophosphatase and protein-tyrosine phosphatase 1 (PTPMT1, Q8WUK0); 1-acyl-sn-glycerol-3-phosphate acyltransferase epsilon (AGPAT5, Q9NUQ2)

## Metabolites
Anteisopentacosanoyl-CoA; CDP-DG(i-12:0/a-25:0); CDP-DG(i-12:0/i-24:0); CL(i-12:0/a-25:0/i-12:0/i-24:0); Coenzyme A; Cytidine monophosphate; Cytidine triphosphate; Dihydroxyacetone phosphate; Glycerol 3-phosphate; Hydrogen Ion; Isododecanoyl-CoA; LPA(i-12:0/0:0); NAD; NADH; PA(i-12:0/a-25:0); PG(i-12:0/a-25:0); PGP(i-12:0/a-25:0); Phosphate; Pyrophosphate; Water

## References
PMID 16678169, PMID 21173190, PMID 22409430, PMID 18238778, PMID 16460752, PMID 24549054, PMID 7772607, PMID 14702039, PMID 17974005